A KEGG organism pathway
Organism: Sinirhodobacter sp. HNIBRBA609 (Prokaryotes > Bacteria > Alphaproteobacteria > Paenirhodobacter) (part 2 of 2)
Genes are placed on KEGG's reference pathway by orthology. The organism may not use every step.

Reaction sequence 14 (genes listed for only part of it)
10. Cobalt-dihydro-precorrin 6 => Cobalt-precorrin 7. Cobalt-dihydro-precorrin 6 + S-Adenosyl-L-methionine <=> Cobalt-precorrin 7 + S-Adenosyl-L-homocysteine + CO2 (R07774, EC 2.1.1.196). Catalysed by precorrin-6B C5,15-methyltransferase / cobalt-precorrin-6B C5,C15-methyltransferase: cbiE.
11. Cobalt-precorrin 7 => Cobalt-precorrin 8. Cobalt-precorrin 7 + S-Adenosyl-L-methionine <=> Cobalt-precorrin 8 + S-Adenosyl-L-homocysteine (R07775, EC 2.1.1.289). Catalysed by precorrin-6B C5,15-methyltransferase / cobalt-precorrin-6B C5,C15-methyltransferase: cbiE.
12. Cobalt-precorrin 8 <=> Cobyrinate (R05814, EC 5.4.99.60). Catalysed by precorrin-8X/cobalt-precorrin-8 methylmutase: O5O51_01080.
13. Cobyrinate => Cob(II)yrinate a,c diamide. Reaction R05815. No gene is listed for this step.

Reaction sequence 15 (genes listed for only part of it)
1. GTP => 2,5-Diamino-6-(5-phospho-D-ribosylamino)pyrimidin-4(3H)-one. GTP + 4 H2O <=> Formate + 2,5-Diamino-6-(5-phospho-D-ribosylamino)pyrimidin-4(3H)-one + 2 Orthophosphate (R00425, EC 3.5.4.25). Catalysed by GTP cyclohydrolase II: ribA (O5O51_14795); 3,4-dihydroxy 2-butanone 4-phosphate synthase / GTP cyclohydrolase II: ribB (O5O51_11895).
2. 2,5-Diamino-6-(5-phospho-D-ribosylamino)pyrimidin-4(3H)-one => 5-Amino-6-(5'-phosphoribosylamino)uracil. 2,5-Diamino-6-(5-phospho-D-ribosylamino)pyrimidin-4(3H)-one + H2O <=> 5-Amino-6-(5'-phosphoribosylamino)uracil + Ammonia (R03459, EC 3.5.4.26). Catalysed by diaminohydroxyphosphoribosylaminopyrimidine deaminase / 5-amino-6-(5-phosphoribosylamino)uracil reductase: ribD (O5O51_11920).
3. 5-Amino-6-(5'-phosphoribosylamino)uracil => 5-Amino-6-(5'-phospho-D-ribitylamino)uracil. 5-Amino-6-(5'-phospho-D-ribitylamino)uracil + NADP+ <=> 5-Amino-6-(5'-phosphoribosylamino)uracil + NADPH + H+ (R03458, EC 1.1.1.193). Catalysed by diaminohydroxyphosphoribosylaminopyrimidine deaminase / 5-amino-6-(5-phosphoribosylamino)uracil reductase: ribD.
4. 5-Amino-6-(5'-phospho-D-ribitylamino)uracil => 5-Amino-6-(1-D-ribitylamino)uracil. Reaction R07280. No gene is listed for this step.
5. New starting compound: D-Ribulose 5-phosphate => L-3,4-Dihydroxybutan-2-one 4-phosphate. D-Ribulose 5-phosphate <=> L-3,4-Dihydroxybutan-2-one 4-phosphate + Formate (R07281, EC 4.1.99.12). Catalysed by 3,4-dihydroxy 2-butanone 4-phosphate synthase / GTP cyclohydrolase II: ribB.
6. 5-Amino-6-(1-D-ribitylamino)uracil + L-3,4-Dihydroxybutan-2-one 4-phosphate => 6,7-Dimethyl-8-(D-ribityl)lumazine. 5-Amino-6-(1-D-ribitylamino)uracil + L-3,4-Dihydroxybutan-2-one 4-phosphate <=> 6,7-Dimethyl-8-(D-ribityl)lumazine + 2 H2O + Orthophosphate (R04457, EC 2.5.1.78). Catalysed by 6,7-dimethyl-8-ribityllumazine synthase: O5O51_11890.
7. 6,7-Dimethyl-8-(D-ribityl)lumazine => Riboflavin. 2 6,7-Dimethyl-8-(D-ribityl)lumazine <=> Riboflavin + 5-Amino-6-(1-D-ribitylamino)uracil (R00066, EC 2.5.1.9). Catalysed by riboflavin synthase: O5O51_11900.
8. Riboflavin => FMN. ATP + Riboflavin <=> ADP + FMN (R00549, EC 2.7.1.26). Catalysed by riboflavin kinase / FMN adenylyltransferase: O5O51_09560.
9. FMN => FAD. ATP + FMN <=> Diphosphate + FAD (R00161, EC 2.7.7.2). Catalysed by riboflavin kinase / FMN adenylyltransferase: O5O51_09560.

Reaction sequence 16 (genes listed for only part of it)
1. Chorismate <=> 4-Hydroxybenzoate. Reaction R01302. No gene is listed for this step.
2. 4-Hydroxybenzoate + all-trans-Polyprenyl diphosphate => 4-Hydroxy-3-polyprenylbenzoate. all-trans-Polyprenyl diphosphate + 4-Hydroxybenzoate <=> 4-Hydroxy-3-polyprenylbenzoate + Diphosphate (R05000, EC 2.5.1.39). Catalysed by 4-hydroxybenzoate polyprenyltransferase: ubiA (O5O51_01415).
3. 4-Hydroxy-3-polyprenylbenzoate => 2-Polyprenylphenol. 2-Polyprenylphenol + CO2 <=> 4-Hydroxy-3-polyprenylbenzoate (R04985, EC 4.1.1.98). Catalysed by 4-hydroxy-3-polyprenylbenzoate decarboxylase: O5O51_05675; flavin prenyltransferase: O5O51_05680.
4. 2-Polyprenylphenol => 2-Polyprenyl-6-hydroxyphenol. 2-Polyprenylphenol + Prephenate + Acceptor <=> 2-Polyprenyl-6-hydroxyphenol + Phenylpyruvate + CO2 + Reduced acceptor (R13439, EC 1.97.1.15). Catalysed by 2-(all-trans-polyprenyl)phenol 6-hydroxylase (prephenate) UbiU: O5O51_05665; 2-(all-trans-polyprenyl)phenol 6-hydroxylase (prephenate) UbiV: O5O51_05660.
5. 2-Polyprenyl-6-hydroxyphenol => 2-Polyprenyl-6-methoxyphenol. 2-Polyprenyl-6-hydroxyphenol + S-Adenosyl-L-methionine <=> 2-Polyprenyl-6-methoxyphenol + S-Adenosyl-L-homocysteine (R08769, EC 2.1.1.222). Catalysed by 2-polyprenyl-6-hydroxyphenyl methylase / 3-demethylubiquinone-9 3-methyltransferase: ubiG (O5O51_15090).
6. 2-Polyprenyl-6-methoxyphenol => 2-Methoxy-6-all-trans-polyprenyl-1,4-benzoquinol. 2-Polyprenyl-6-methoxyphenol + Prephenate + Acceptor <=> 2-Methoxy-6-all-trans-polyprenyl-1,4-benzoquinol + Phenylpyruvate + CO2 + Reduced acceptor (R13440, EC 1.97.1.15). Catalysed by 2-(all-trans-polyprenyl)phenol 6-hydroxylase (prephenate) UbiU: O5O51_05665; 2-(all-trans-polyprenyl)phenol 6-hydroxylase (prephenate) UbiV: O5O51_05660.
7. 2-Methoxy-6-all-trans-polyprenyl-1,4-benzoquinol => 5-Methoxy-2-methyl-3-(all-trans-polyprenyl)benzene-1,4-diol. S-Adenosyl-L-methionine + 2-Methoxy-6-all-trans-polyprenyl-1,4-benzoquinol <=> S-Adenosyl-L-homocysteine + 5-Methoxy-2-methyl-3-(all-trans-polyprenyl)benzene-1,4-diol (R09737, EC 2.1.1.201). Catalysed by demethylmenaquinone methyltransferase / 2-methoxy-6-polyprenyl-1,4-benzoquinol methylase: ubiE (O5O51_00850).
8. 5-Methoxy-2-methyl-3-(all-trans-polyprenyl)benzene-1,4-diol => 3-Demethylubiquinol. 5-Methoxy-2-methyl-3-(all-trans-polyprenyl)benzene-1,4-diol + Prephenate + Acceptor <=> 3-Demethylubiquinol + Phenylpyruvate + CO2 + Reduced acceptor (R13441, EC 1.97.1.15). Catalysed by 2-(all-trans-polyprenyl)phenol 6-hydroxylase (prephenate) UbiU: O5O51_05665; 2-(all-trans-polyprenyl)phenol 6-hydroxylase (prephenate) UbiV: O5O51_05660.
9. 3-Demethylubiquinol => Ubiquinol. S-Adenosyl-L-methionine + 3-Demethylubiquinol <=> S-Adenosyl-L-homocysteine + Ubiquinol (R12657, EC 2.1.1.64). Catalysed by 2-polyprenyl-6-hydroxyphenyl methylase / 3-demethylubiquinone-9 3-methyltransferase: ubiG.

Reaction sequence 17
1. L-Glutamine => Carbamoyl phosphate. 2 ATP + L-Glutamine + HCO3- + H2O <=> 2 ADP + Orthophosphate + L-Glutamate + Carbamoyl phosphate (R00575, EC 6.3.5.5). Catalysed by carbamoyl-phosphate synthase large subunit: carB (O5O51_12125); carbamoyl-phosphate synthase small subunit: carA (O5O51_11100).
2. Carbamoyl phosphate => N-Carbamoyl-L-aspartate. Carbamoyl phosphate + L-Aspartate <=> Orthophosphate + N-Carbamoyl-L-aspartate (R01397, EC 2.1.3.2). Catalysed by aspartate carbamoyltransferase catalytic subunit: O5O51_01520.
3. N-Carbamoyl-L-aspartate => (S)-Dihydroorotate. (S)-Dihydroorotate + H2O <=> N-Carbamoyl-L-aspartate (R01993, EC 3.5.2.3). Catalysed by dihydroorotase: pyrC (O5O51_01510), pyrC (O5O51_08765).
4. (S)-Dihydroorotate => Orotate. (S)-Dihydroorotate + Quinone <=> Orotate + Hydroquinone (R01868, EC 1.3.5.2). Catalysed by dihydroorotate dehydrogenase: O5O51_03855.
5. Orotate + 5-Phospho-alpha-D-ribose 1-diphosphate => Orotidine 5'-phosphate. Orotidine 5'-phosphate + Diphosphate <=> Orotate + 5-Phospho-alpha-D-ribose 1-diphosphate (R01870, EC 2.4.2.10). Catalysed by orotate phosphoribosyltransferase: O5O51_08770.
6. Orotidine 5'-phosphate => UMP. Orotidine 5'-phosphate <=> UMP + CO2 (R00965, EC 4.1.1.23). Catalysed by orotidine-5'-phosphate decarboxylase: pyrF (O5O51_14495).

Reaction sequence 18 (genes listed for only part of it)
1. D-Erythrose 4-phosphate <=> 4-Phospho-D-erythronate. Reaction R01825. No gene is listed for this step.
2. 4-Phospho-D-erythronate <=> 2-Oxo-3-hydroxy-4-phosphobutanoate. Reaction R04210. No gene is listed for this step.
3. 2-Oxo-3-hydroxy-4-phosphobutanoate <=> O-Phospho-4-hydroxy-L-threonine. O-Phospho-4-hydroxy-L-threonine + 2-Oxoglutarate <=> 2-Oxo-3-hydroxy-4-phosphobutanoate + L-Glutamate (R05085, EC 2.6.1.52). Catalysed by phosphoserine aminotransferase: O5O51_13480.
4. O-Phospho-4-hydroxy-L-threonine => 2-Amino-3-oxo-4-phosphonooxybutyrate. O-Phospho-4-hydroxy-L-threonine + NAD+ <=> 2-Amino-3-oxo-4-phosphonooxybutyrate + NADH + H+ (R05681, EC 1.1.1.262). Catalysed by 4-hydroxythreonine-4-phosphate dehydrogenase: pdxA (O5O51_08615).
5. 2-Amino-3-oxo-4-phosphonooxybutyrate => 3-Amino-2-oxopropyl phosphate. 2-Amino-3-oxo-4-phosphonooxybutyrate <=> 3-Amino-2-oxopropyl phosphate + CO2 (R07406, EC 1.1.1.262). Catalysed by 4-hydroxythreonine-4-phosphate dehydrogenase: pdxA.
6. 3-Amino-2-oxopropyl phosphate => Pyridoxine phosphate. 3-Amino-2-oxopropyl phosphate + 1-Deoxy-D-xylulose 5-phosphate <=> Pyridoxine phosphate + Orthophosphate + 2 H2O (R05838, EC 2.6.99.2). Catalysed by pyridoxine 5-phosphate synthase: O5O51_02510.
7. Pyridoxine phosphate => Pyridoxal phosphate. Pyridoxine phosphate + Oxygen <=> Hydrogen peroxide + Pyridoxal phosphate (R00278, EC 1.4.3.5). Catalysed by pyridoxamine 5'-phosphate oxidase: pdxH (O5O51_06365).

Reaction sequence 19 (genes listed for only part of it)
1. Sulfur-carrier protein => Adenylyl-[sulfur-carrier protein]. Reaction R07459. No gene is listed for this step.
2. Adenylyl-[sulfur-carrier protein] => Thiocarboxy-[sulfur-carrier protein]. Reaction R07461. No gene is listed for this step.
3. New starting compound: Glycine => Iminoglycine. Glycine + Oxygen <=> Iminoglycine + Hydrogen peroxide (R07463, EC 1.4.3.19). Catalysed by glycine oxidase: O5O51_01390, thiO (O5O51_07200).
4. 1-Deoxy-D-xylulose 5-phosphate + Iminoglycine + Thiocarboxy-[sulfur-carrier protein] => 2-[(2R,5Z)-2-Carboxy-4-methylthiazol-5(2H)-ylidene]ethyl phosphate. 1-Deoxy-D-xylulose 5-phosphate + Iminoglycine + Thiocarboxy-[sulfur-carrier protein] <=> 2-[(2R,5Z)-2-Carboxy-4-methylthiazol-5(2H)-ylidene]ethyl phosphate + Sulfur-carrier protein + 2 H2O (R10247, EC 2.8.1.10). Catalysed by thiazole synthase: O5O51_07190.
5. 2-[(2R,5Z)-2-Carboxy-4-methylthiazol-5(2H)-ylidene]ethyl phosphate => 2-(2-Carboxy-4-methylthiazol-5-yl)ethyl phosphate. Reaction R09977. No gene is listed for this step.
6. New starting compound: Aminoimidazole ribotide => 4-Amino-2-methyl-5-(phosphooxymethyl)pyrimidine. Aminoimidazole ribotide + S-Adenosyl-L-methionine <=> 4-Amino-2-methyl-5-(phosphooxymethyl)pyrimidine + 5'-Deoxyadenosine + L-Methionine + Formate + CO (R03472, EC 4.1.99.17). Catalysed by phosphomethylpyrimidine synthase: thiC (O5O51_07205).
7. 4-Amino-2-methyl-5-(phosphooxymethyl)pyrimidine => 4-Amino-5-hydroxymethyl-2-methylpyrimidine diphosphate. ATP + 4-Amino-2-methyl-5-(phosphooxymethyl)pyrimidine <=> ADP + 4-Amino-5-hydroxymethyl-2-methylpyrimidine diphosphate (R04509, EC 2.7.4.7). Catalysed by hydroxymethylpyrimidine/phosphomethylpyrimidine kinase: O5O51_07175.
8. 4-Amino-5-hydroxymethyl-2-methylpyrimidine diphosphate + 2-(2-Carboxy-4-methylthiazol-5-yl)ethyl phosphate => Thiamin monophosphate. 4-Amino-5-hydroxymethyl-2-methylpyrimidine diphosphate + 2-(2-Carboxy-4-methylthiazol-5-yl)ethyl phosphate <=> Thiamin monophosphate + Diphosphate + CO2 (R10712, EC 2.5.1.3). Catalysed by thiamine-phosphate pyrophosphorylase: O5O51_07185, O5O51_08570.
9. Thiamin monophosphate => Thiamin diphosphate. Reaction R00617. No gene is listed for this step.

Reaction sequence 20 (genes listed for only part of it)
1. L-Valine <=> 3-Methyl-2-oxobutanoic acid. L-Valine + 2-Oxoglutarate <=> 3-Methyl-2-oxobutanoic acid + L-Glutamate (R01214, EC 2.6.1.42). Catalysed by branched-chain amino acid aminotransferase: O5O51_02350, O5O51_13160.
2. 3-Methyl-2-oxobutanoic acid => 2-Dehydropantoate. 5,10-Methylenetetrahydrofolate + 3-Methyl-2-oxobutanoic acid + H2O <=> Tetrahydrofolate + 2-Dehydropantoate (R01226, EC 2.1.2.11). Catalysed by 3-methyl-2-oxobutanoate hydroxymethyltransferase: panB (O5O51_02105).
3. 2-Dehydropantoate => (R)-Pantoate. Reaction R02472. No gene is listed for this step.
4. New starting compound: L-Aspartate => beta-Alanine. Reaction R00489. No gene is listed for this step.
5. (R)-Pantoate + beta-Alanine => Pantothenate. ATP + (R)-Pantoate + beta-Alanine <=> AMP + Diphosphate + Pantothenate (R02473, EC 6.3.2.1). Catalysed by pantoate--beta-alanine ligase: panC (O5O51_02110).

Further reactions
* (1R,6R)-6-Hydroxy-2-succinylcyclohexa-2,4-diene-1-carboxylate => 2-Succinylbenzoate. 2-Succinylbenzoate + H2O <=> (1R,6R)-6-Hydroxy-2-succinylcyclohexa-2,4-diene-1-carboxylate (R04031, EC 4.2.1.113). Catalysed by o-succinylbenzoate synthase: menC (O5O51_01850).
* 1,4-Dihydroxy-2-naphthoate + all-trans-Polyprenyl diphosphate => Demethylmenaquinol. all-trans-Polyprenyl diphosphate + 1,4-Dihydroxy-2-naphthoate <=> Demethylmenaquinol + Diphosphate + CO2 (R10757, EC 2.5.1.74). Catalysed by 1,4-dihydroxy-2-naphthoate polyprenyltransferase: menA (O5O51_13955).
* Demethylmenaquinol => Menaquinol. Demethylmenaquinol + S-Adenosyl-L-methionine <=> Menaquinol + S-Adenosyl-L-homocysteine (R09736, EC 2.1.1.163). Catalysed by demethylmenaquinone methyltransferase / 2-methoxy-6-polyprenyl-1,4-benzoquinol methylase: ubiE.
* 2-Polyprenyl-6-methoxyphenol => 2-Methoxy-6-all-trans-polyprenyl-1,4-benzoquinol. 2-Polyprenyl-6-methoxyphenol + Oxygen <=> 2-Methoxy-6-all-trans-polyprenyl-1,4-benzoquinol + H2O (R12658, EC 1.14.13.-). Catalysed by 2-octaprenyl-6-methoxyphenol hydroxylase: O5O51_11125, O5O51_14645.
* Coproporphyrin III => Fe-coproporphyrin III. Fe-coproporphyrin III + 2 H+ <=> Coproporphyrin III + Fe2+ (R11329, EC 4.99.1.9). Catalysed by protoporphyrin/coproporphyrin ferrochelatase: hemH.
* Glycine => 5-Aminolevulinate. Succinyl-CoA + Glycine <=> 5-Aminolevulinate + CoA + CO2 (R00830, EC 2.3.1.37). Catalysed by 5-aminolevulinate synthase: hemA (O5O51_09050).
* 7,8-Dihydroneopterin => 6-(Hydroxymethyl)-7,8-dihydropterin. 7,8-Dihydroneopterin <=> Glycolaldehyde + 6-(Hydroxymethyl)-7,8-dihydropterin (R03504, EC 4.1.2.25). Catalysed by 7,8-dihydroneopterin aldolase/epimerase/oxygenase: O5O51_11160.
* 6-(Hydroxymethyl)-7,8-dihydropterin => Dihydropteroate. 6-(Hydroxymethyl)-7,8-dihydropterin + 4-Aminobenzoate <=> Dihydropteroate + H2O (R03066, EC 2.5.1.15). Catalysed by dihydropteroate synthase: folP (O5O51_11155).
* 6-Hydroxymethyl-7,8-dihydropterin diphosphate => Dihydropteroate. 6-Hydroxymethyl-7,8-dihydropterin diphosphate + 4-Aminobenzoate <=> Diphosphate + Dihydropteroate (R03067, EC 2.5.1.15). Catalysed by dihydropteroate synthase: folP.
* Dihydropteroate => Dihydrofolate. ATP + Dihydropteroate + L-Glutamate <=> ADP + Orthophosphate + Dihydrofolate (R02237, EC 6.3.2.12, 6.3.2.17). Catalysed by dihydrofolate synthase / folylpolyglutamate synthase: O5O51_14875.
* D-Glucose 1-phosphate => UDP-glucose. UTP + D-Glucose 1-phosphate <=> Diphosphate + UDP-glucose (R00289, EC 2.7.7.9). Catalysed by UTP--glucose-1-phosphate uridylyltransferase: galU (O5O51_15270).
* UDP-glucose => UDP-glucuronate. UDP-glucose + H2O + 2 NAD+ <=> UDP-glucuronate + 2 NADH + 2 H+ (R00286, EC 1.1.1.22). Catalysed by UDPglucose 6-dehydrogenase: O5O51_05240.
* Thiamine => Thiamin diphosphate. ATP + Thiamine <=> AMP + Thiamin diphosphate (R00619, EC 2.7.6.2). Catalysed by thiamine pyrophosphokinase: O5O51_04320.
* 3-Aminopropanal => beta-Alanine. 3-Aminopropanal + NAD+ + H2O <=> beta-Alanine + NADH + H+ (R00904, EC 1.2.1.3). Catalysed by aldehyde dehydrogenase (NAD+): O5O51_02055, O5O51_12505, O5O51_14670.
* 8-Amino-7-(carboxyamino)nonanoate => Dethiobiotin. 8-Amino-7-(carboxyamino)nonanoate + ATP <=> Dethiobiotin + ADP + Orthophosphate (R12934, EC 6.3.3.3). Catalysed by dethiobiotin synthetase: bioD.
* Siroheme => 12,18-Didecarboxysiroheme. Siroheme <=> 12,18-Didecarboxysiroheme + 2 CO2 (R12000, EC 4.1.1.111). Catalysed by siroheme decarboxylase: O5O51_13980, O5O51_13985, O5O51_13990.
* Chorismate => 4-Amino-4-deoxychorismate. Chorismate + L-Glutamine <=> 4-Amino-4-deoxychorismate + L-Glutamate (R01716, EC 2.6.1.85). Catalysed by para-aminobenzoate synthetase component I: O5O51_14185.
* 4-Amino-4-deoxychorismate => 4-Aminobenzoate. 4-Amino-4-deoxychorismate <=> 4-Aminobenzoate + Pyruvate (R05553, EC 4.1.3.38). Catalysed by 4-amino-4-deoxychorismate lyase: O5O51_14190.
* Phylloquinone => Phylloquinol. Phylloquinone + NADH + H+ <=> Phylloquinol + NAD+ (R03816, EC 1.6.5.2). Catalysed by NAD(P)H dehydrogenase (quinone): wrbA (O5O51_10540).
* Heme => Heme O. Heme + H2O + trans,trans-Farnesyl diphosphate <=> Heme O + Diphosphate (R07411, EC 2.5.1.141). Catalysed by heme o synthase: cyoE (O5O51_12845).
* Heme O => Heme A. Heme O + H2O + 2 Acceptor <=> Heme A + 2 Reduced acceptor (R07412, EC 1.17.99.9). Catalysed by heme a synthase: O5O51_08555.
* GTP => 7,8-Dihydroneopterin 3'-triphosphate. GTP + H2O <=> 7,8-Dihydroneopterin 3'-triphosphate + Formate (R00424, EC 3.5.4.16). Catalysed by GTP cyclohydrolase IA: O5O51_10885; GTP cyclohydrolase IB: folE2 (O5O51_04420).
* 4-Methyl-5-(2-phosphooxyethyl)thiazole + 4-Amino-5-hydroxymethyl-2-methylpyrimidine diphosphate => Thiamin monophosphate. 4-Amino-5-hydroxymethyl-2-methylpyrimidine diphosphate + 4-Methyl-5-(2-phosphooxyethyl)thiazole <=> Diphosphate + Thiamin monophosphate (R03223, EC 2.5.1.3). Catalysed by thiamine-phosphate pyrophosphorylase: O5O51_07185, O5O51_08570.
* Menaquinone => Menaquinol. Menaquinone + H+ + NADH <=> Menaquinol + NAD+ (R02964, EC 1.6.5.2). Catalysed by NAD(P)H dehydrogenase (quinone): wrbA.
* NAD+ => NADP+. ATP + NAD+ <=> ADP + NADP+ (R00104, EC 2.7.1.23). Catalysed by NAD+ kinase: O5O51_12365.
* Tetrahydrofolate <=> THF-L-glutamate. ATP + Tetrahydrofolate + L-Glutamate <=> ADP + Orthophosphate + THF-L-glutamate (R00942, EC 6.3.2.17). Catalysed by dihydrofolate synthase / folylpolyglutamate synthase: O5O51_14875.
* UDP-glucuronate <=> UDP-D-galacturonate (R01385, EC 5.1.3.6). Catalysed by UDP-glucuronate 4-epimerase: O5O51_03875.
* 4-Amino-5-hydroxymethyl-2-methylpyrimidine => 4-Amino-2-methyl-5-(phosphooxymethyl)pyrimidine. ATP + 4-Amino-5-hydroxymethyl-2-methylpyrimidine <=> ADP + 4-Amino-2-methyl-5-(phosphooxymethyl)pyrimidine (R03471, EC 2.7.1.49). Catalysed by hydroxymethylpyrimidine/phosphomethylpyrimidine kinase: O5O51_07175.
* Enzyme N6-(dihydrolipoyl)lysine <=> Enzyme N6-(lipoyl)lysine. Enzyme N6-(dihydrolipoyl)lysine + NAD+ <=> Enzyme N6-(lipoyl)lysine + NADH + H+ (R07618, EC 1.8.1.4). Catalysed by dihydrolipoyl dehydrogenase: lpdA (O5O51_08965), lpdA (O5O51_12700).
* L-Methionine => S-Adenosyl-L-methionine. Orthophosphate + Diphosphate + S-Adenosyl-L-methionine <=> ATP + L-Methionine + H2O (R00177, EC 2.5.1.6). Catalysed by S-adenosylmethionine synthetase: metK (O5O51_05130).
* Nicotinamide => Nicotinate. Nicotinamide + H2O <=> Nicotinate + Ammonia (R01268, EC 3.5.1.19). Catalysed by nicotinamidase/pyrazinamidase: pncA (O5O51_13600).
* Nicotinate => Nicotinate D-ribonucleotide. Nicotinate D-ribonucleotide + Diphosphate + ADP + Orthophosphate <=> Nicotinate + 5-Phospho-alpha-D-ribose 1-diphosphate + ATP + H2O + H+ (R01724, EC 6.3.4.21). Catalysed by nicotinate phosphoribosyltransferase: pncB (O5O51_13605).
* Cob(I)alamin => Cobamide coenzyme. ATP + Cob(I)alamin <=> Triphosphate + Cobamide coenzyme (R01492, EC 2.5.1.17). Catalysed by cob(I)alamin adenosyltransferase: O5O51_02635; cob(I)alamin adenosyltransferase: cobO.
* L-Cysteine => [Enzyme]-S-sulfanylcysteine. [Enzyme]-cysteine + L-Cysteine <=> [Enzyme]-S-sulfanylcysteine + L-Alanine (R07460, EC 2.8.1.7). Catalysed by cysteine desulfurase: O5O51_07925.
* Reduced FMN => Dimethylbenzimidazole. Reduced FMN + Oxygen <=> Dimethylbenzimidazole + D-Erythrose 4-phosphate + H2O (R09083, EC 1.13.11.79). Catalysed by 5,6-dimethylbenzimidazole synthase: bluB (O5O51_07210).
* THF-polyglutamate <=> THF-polyglutamate. ATP + THF-polyglutamate(n) + L-Glutamate <=> ADP + Orthophosphate + THF-polyglutamate(n+1) (R04241, EC 6.3.2.17). Catalysed by dihydrofolate synthase / folylpolyglutamate synthase: O5O51_14875.

Other genes on the map
* folK (O5O51_02490): 2-amino-4-hydroxy-6-hydroxymethyldihydropteridine diphosphokinase [K00950; EC 2.7.6.3]
* O5O51_05670: SCP2 sterol-binding domain-containing protein [K24843]

The pathway described above: Biosynthesis of cofactors - Sinirhodobacter sp. HNIBRBA609
KEGG pathway sinr01240

Modules complete in this genome
* Adenine ribonucleotide biosynthesis, IMP => ADP,ATP (M00049)
* Pyrimidine ribonucleotide biosynthesis, UMP => UDP/UTP,CDP/CTP (M00052)
* C1-unit interconversion, prokaryotes (M00140)
* NAD biosynthesis, aspartate => quinolinate => NAD (M00115)
* Glutathione biosynthesis, glutamate => glutathione (M00118)
* Coenzyme A biosynthesis, pantothenate => CoA (M00120)
* Cobalamin biosynthesis, cobyrinate a,c-diamide => cobalamin (M00122)
* Biotin biosynthesis, pimeloyl-ACP/CoA => biotin (M00123)
* Pimeloyl-ACP biosynthesis, BioC-BioH pathway, malonyl-ACP => pimeloyl-ACP (M00572)
* Lipoic acid biosynthesis, plants and bacteria, octanoyl-ACP => dihydrolipoyl-E2/H (M00881)
* Molybdenum cofactor biosynthesis, GTP => molybdenum cofactor (M00880)
